Isomerization reactions in Kluyveromyces marxianus
Subsystem of The Consensus Genome-Scale Metabolic Model of Kluyveromyces marxianus (LabFisUFV/KmarxianusEthanol), a genome-scale metabolic model of Kluyveromyces marxianus. It holds 3 reactions.

1. Fructose 1-6-biphosphate conversions (beta-D-Fructose1,6-phosphate=>Fructose1,6-phosphate) (r_1114)
   beta-D-fructose 1,6-bisphosphate + 4 H+ → D-fructose 1,6-bisphosphate  (cytoplasm)

2. Fructose 6-phosphate conversions (beta-D-Fructose6-phosphate=>Fructose6-phosphate) (r_1115)
   beta-D-fructose 6-phosphate → D-fructose 6-phosphate  (cytoplasm)

3. Fructose conversions (beta-D-Fructose=>D-Fructose) (r_1116)
   beta-D-fructose → D-fructose  (cytoplasm)